Transport, Outer Membrane Porin in Fusicatenibacter saccharivorans 2789STDY5608849
Subsystem of EMBL GEMs Fusicatenibacter saccharivorans 2789STDY5608849, a genome-scale metabolic model of Fusicatenibacter saccharivorans 2789STDY5608849. It holds 28 reactions and 1 gene.
The model file names no subsystems; reactions are grouped by the subsystem or pathway that their identifiers have in BiGG, VMH, KEGG or MetaCyc, so a group may be only a fragment of its pathway.

reaction | equation | compartment | EC | gene rule | PMID
ACGAtex: N-Acetyl-D-glucosamine transport via diffusion (extracellular to periplasm) | N-Acetyl-D-glucosamine [extracellular space] <-> N-Acetyl-D-glucosamine [periplasm] | several | - | - | -
ADEtex: Adenine transport via diffusion (extracellular to periplasm) | Adenine [extracellular space] <-> Adenine [periplasm] | several | - | - | -
ALAtex: L-alanine transport via diffusion (extracellular to periplasm) | L-Alanine [extracellular space] <-> L-Alanine [periplasm] | several | - | - | -
ARGtex: L-arginine transport via diffusion (extracellular to periplasm) | L-Arginine [extracellular space] <-> L-Arginine [periplasm] | several | - | - | -
ASPtex: L-aspartate transport via diffusion (extracellular to periplasm) | L-Aspartate [extracellular space] <-> L-Aspartate [periplasm] | several | - | - | -
CD2tex: Cadmium (Cd+2) transport via diffusion (extracellular to periplasm) | Cadmium [extracellular space] <-> Cadmium [periplasm] | several | - | - | -
CGLYtex: L-Cysteinylglycine transport via diffusion (extracellular to periplasm) | Cys-Gly [extracellular space] <-> Cys-Gly [periplasm] | several | - | - | -
CHTBStex: Chitobiose transport via diffusion (extracellular to periplasm) | N,N'-diacetylchitobiose [extracellular space] <-> N,N'-diacetylchitobiose [periplasm] | several | - | - | -
COBALT2tex: Cobalt (Co+2) transport via diffusion (extracellular to periplasm) | Co2+ [extracellular space] <-> Co2+ [periplasm] | several | - | - | -
CU2tex: Copper (Cu+2) transport via diffusion (extracellular to periplasm) | Cu2+ [extracellular space] <-> Cu2+ [periplasm] | several | - | - | -
CYStex: L-cysteine transport via diffusion (extracellular to periplasm) | L-Cysteine [extracellular space] <-> L-Cysteine [periplasm] | several | - | - | -
DARBtex: D-arabinose transport via diffusion (extracellular to periplasm) | D Arabinose [extracellular space] <-> D Arabinose [periplasm] | several | - | WP_055226121.1 | -
FRUtex: D-fructose transport via diffusion (extracellular to periplasm) | D-Fructose [extracellular space] <-> D-Fructose [periplasm] | several | - | - | -
FUMtex: Fumarate transport via diffusion (extracellular to periplasm) | Fumarate [extracellular space] <-> Fumarate [periplasm] | several | - | - | -
GALBDtex: Beta D-galactose transport via diffusion (extracellular to periplasm) | Beta D-Galactose [extracellular space] <-> Beta D-Galactose [periplasm] | several | - | - | -
GLYtex: Glycine transport via diffusion (extracellular to periplasm) | Glycine [extracellular space] <-> Glycine [periplasm] | several | - | - | -
H2Otex: H2O transport via diffusion (extracellular to periplasm) | H2O [extracellular space] <-> H2O [periplasm] | several | - | none (spontaneous) | -
Ktex: Potassium transport via diffusion (extracellular to periplasm) | Potassium [extracellular space] <-> Potassium [periplasm] | several | - | - | -
LALALGLUtex: L-alanyl-L-glutamate transport via diffusion (extracellular to periplasm) | L-alanine-L-glutamate [extracellular space] <-> L-alanine-L-glutamate [periplasm] | several | - | - | -
LCTStex: Lactose transport via diffusion (extracellular to periplasm) | Lactose [extracellular space] <-> Lactose [periplasm] | several | - | - | -
LYStex: L-lysine transport via diffusion (extracellular to periplasm) | L-Lysine [extracellular space] <-> L-Lysine [periplasm] | several | - | - | -
MG2tex: Magnesium (Mg+2) transport via diffusion (extracellular to periplasm) | Magnesium [extracellular space] <-> Magnesium [periplasm] | several | - | - | -
NH4tex: Ammonia transport via diffusion (extracellular to periplasm) | Ammonium [extracellular space] <-> Ammonium [periplasm] | several | - | none (spontaneous) | -
PROGLYtex: L-Prolinylglycine transport via diffusion (extracellular to periplasm) | L-Prolinylglycine [extracellular space] <-> L-Prolinylglycine [periplasm] | several | - | - | -
RAFFtex: Raffinose transport transport via diffusion extracellular to periplasm | Raffinose [extracellular space] <-> Raffinose [periplasm] | several | - | WP_055226121.1 | -
SUCCtex: Succinate transport via diffusion (extracellular to periplasm) | Succinate [extracellular space] <-> Succinate [periplasm] | several | - | - | -
XYLUtex: L-xylulose transport via diffusion (extracellular to periplasm) | L-Xylulose [extracellular space] <-> L-Xylulose [periplasm] | several | - | - | -
Zn2tex: Zinc (Zn+2) transport via diffusion (extracellular to periplasm) | Zinc [extracellular space] <-> Zinc [periplasm] | several | - | - | -